One subsystem of AGORA2 Lactobacillus gasseri CECT 5714, a genome-scale metabolic model of Lactobacillus gasseri CECT 5714, version 2.01: 5 reactions and 3 genes.
Reactions are grouped by the subsystem they have in other AGORA2 strains.

- CMP-N-acetyl-beta-neuraminate(2-) + ganglioside GM1 <=> CMP + GD1b + H+ in the cytoplasm. GD1b synthase, encoded by A131_RS02065.
- N-Acetyl-D-galactosaminyl-1,4-beta-N-acetylneuraminyl-2,3-alpha-D- galactosyl-1,4-beta-D-glucosylceramide + CMP-N-acetyl-beta-neuraminate(2-) <=> CMP + GD2 + H+ in the cytoplasm. GD2 synthase, encoded by A131_RS02065.
- CMP-N-acetyl-beta-neuraminate(2-) + GT1a <=> CMP + GQ1 + H+ in the cytoplasm. GQ1 synthase, encoded by A131_RS02065.
- CMP-N-acetyl-beta-neuraminate(2-) + N-acetylneuraminosyl-D-galactosyl-N-acetyl-D-galactosaminyl-(N-acetylneuraminosyl)-D-galactosyl-D-glucosylceramide dianion <=> CMP + GT1b + H+ in the cytoplasm. GT1b synthase, encoded by A131_RS02065.
- GT1b + H2O => N-acetylneuraminate + GD1b in the cytoplasm. Sialidase, Cytosol (Neu2), encoded by WP_003656568.1 or A131_RS03225.

Subsystem: O-glycan degradation